KBase model GCF_000196535.1: Inorganic Ion Transport and Metabolism
Organism: Mobiluncus curtisii ATCC 43063
7 reactions and 9 genes.
The model file names no subsystems; reactions are grouped by the subsystem or pathway that their identifiers have in BiGG, VMH, KEGG or MetaCyc, so a group may be only a fragment of its pathway.

1. nitrite transport in via proton symport, reversible (rxn05625_c0)
   H+ [extracellular space] + Nitrite [extracellular space] ⇌ H+ [cytosol] + Nitrite [cytosol]
   Genes: HMPREF0573_RS07070

2. Cadmium-translocating P-type ATPase (rxn05516_c0), EC 3.6.3.3, 3.6.3.46, 3.A.3.-.-
   H2O [cytosol] + ATP [cytosol] + Cd2+ [cytosol] → ADP [cytosol] + Phosphate [cytosol] + H+ [cytosol] + Cd2+ [extracellular space]
   Genes: HMPREF0573_RS07545 and HMPREF0573_RS03640

3. phosphate-transporting ATPase (rxn05145_c0), EC 3.6.3.27, 3.A.1.7.-, 7.3.2.1
   H2O [cytosol] + ATP [cytosol] + Phosphate [extracellular space] ⇌ ADP [cytosol] + 2 Phosphate [cytosol] + H+ [cytosol]
   Genes: HMPREF0573_RS06715 and pstC and pstB and pstA

4. zinc transport via ABC system (rxn05150_c0), EC 3.A.1.15.-, 7.2.2.s
   H2O [cytosol] + ATP [cytosol] + Zn2+ [extracellular space] → ADP [cytosol] + Phosphate [cytosol] + Zn2+ [cytosol] + H+ [cytosol]
   Genes: HMPREF0573_RS07575 and HMPREF0573_RS07565

5. ATP phosphohydrolase (ferric-ion-transporting) (rxn05195_c0), EC 3.6.3.30, 7.2.2.e
   H2O [cytosol] + ATP [cytosol] + fe3 [extracellular space] → ADP [cytosol] + Phosphate [cytosol] + H+ [cytosol] + fe3 [cytosol]

6. Mercury (Hg+2) ABC transporter (rxn10343_c0)
   H2O [cytosol] + ATP [cytosol] + Hg2+ [cytosol] → ADP [cytosol] + Phosphate [cytosol] + H+ [cytosol] + Hg2+ [extracellular space]
   Genes: HMPREF0573_RS07545 and HMPREF0573_RS03640

7. Hydrogen sulfide oxidation (rxn08688_c0)
   Sulfate + H+ → 2 O2 + H2S  (cytosol)